One subsystem of MD2 (SystemsBioinformatics/pub-data), a genome-scale metabolic model of Pseudomonas putida KT2440: 53 reactions and 36 genes.

- AMP + ATP <=> 2 ADP in the cytosol. Adenylate kinase (EC 2.7.4.3), encoded by PP_1506.
- ATP => CAMP + Diphosphate in the cytosol. Adenylate cyclase (EC 4.6.1.1), encoded by PP_5222.
- AMP + H2O => Adenine + Alpha-D-Ribose 5-phosphate in the cytosol. AMP nucleosidase (EC 3.2.2.4), encoded by PP_4779.
- Adenine + 5-Phospho-alpha-D-ribose 1-diphosphate => AMP + Diphosphate in the cytosol. Adenine phosphoribosyltransferase (EC 2.4.2.7, 2.4.2.8), encoded by PP_4266.
- P1,P4-Bis(5'-adenosyl) tetraphosphate + H2O => 2 ADP + 2 H+ in the cytosol. Ap4A hydrolase (EC 3.6.1.41), encoded by PP_0399.
- ATP + DAMP <=> ADP + DADP in the cytosol. Deoxyadenylate kinase (EC 2.7.4.11, 2.7.4.13, 2.7.4.3), encoded by PP_1506.
- ATP + DADP <=> ADP + DATP C10H12N5O12P3 in the cytosol. Nucleoside-diphosphate kinase (ATP:dADP) (EC 2.7.4.6), encoded by PP_0849.
- ATP + DGMP <=> ADP + DGDP in the cytosol. Deoxyguanylate kinase (dGMP:ATP) (EC 2.7.4.12, 2.7.4.13, 2.7.4.8), encoded by PP_5296.
- ATP + DGDP <=> ADP + DGTP C10H12N5O13P3 in the cytosol. Nucleoside-diphosphate kinase (ATP:dGDP) (EC 2.7.4.6), encoded by PP_0849.
- ATP + GTP => AMP + Guanosine 3'-diphosphate 5'-triphosphate + H+ in the cytosol. GTP diphosphokinase (EC 2.7.6.5), encoded by PP_1656.
- Guanosine 3'-diphosphate 5'-triphosphate + H2O <=> H+ + Phosphate + Guanosine 3',5'-bis(diphosphate) in the cytosol. Guanosine-5'-triphosphate,3'-diphosphate diphosphatase (EC 3.6.1.11, 3.6.1.40), encoded by PP_5216.
- H2O + Guanosine 3',5'-bis(diphosphate) => GDP + Diphosphate in the cytosol. Guanosine-3',5'-bis(diphosphate) 3'-diphosphatase (EC 3.1.7.2), encoded by PP_5302.
- ATP + GDP <=> ADP + GTP in the cytosol. Nucleoside-diphosphate kinase (ATP:GDP) (EC 2.7.4.6), encoded by PP_0849.
- H2O + Xanthosine 5'-phosphate => Phosphate + Xanthosine in the periplasm. 5'-nucleotidase (XMP) (EC 3.1.3.5), encoded by PP_1414.
- H2O + IMP => Inosine + Phosphate in the periplasm. 5'-nucleotidase (IMP) (EC 3.1.3.5, 3.1.3.99), encoded by PP_1414.
- DAMP + H2O => Deoxyadenosine + Phosphate in the cytosol. 5'-nucleotidase (dAMP) (EC 3.1.3.5, 3.1.3.89), encoded by PP_1620.
- Deoxyadenosine + H2O + H+ => Deoxyinosine + Ammonium in the cytosol. Deoxyadenosine deaminase (EC 3.5.4.4), encoded by PP_0591.
- DAMP + H2O => Deoxyadenosine + Phosphate in the periplasm. 5'-nucleotidase (dAMP) (EC 3.1.3.5, 3.1.3.89), encoded by PP_1414.
- AMP + H2O => Adenosine + Phosphate in the cytosol. 5'-nucleotidase (AMP) (EC 3.1.3.5), encoded by PP_1620.
- Adenosine + H2O + H+ => Inosine + Ammonium in the cytosol. Adenosine deaminase (EC 3.5.4.4), encoded by PP_0591.
- H2O + Inosine => Hypoxanthine + D-Ribose in the cytosol. Inosine hydrolase (EC 3.2.2.1, 3.2.2.2, 3.2.2.8), encoded by PP_2460.
- H2O + Hypoxanthine + NAD+ => H+ + NADH + Xanthine in the cytosol. Hypoxanthine dehydrogenase (EC 1.17.1.4), encoded by PP_4279 and PP_4278.
- H2O + NAD+ + Xanthine => H+ + NADH + Urate in the cytosol. Xanthine dehydrogenase (EC 1.17.1.4), encoded by PP_4279 and PP_4278.
- 2 H2O + O2 + Urate => Allantoin + CO2 + Hydrogen peroxide in the cytosol. Uricase (EC 1.7.3.3), encoded by PP_4285 and PP_4310 and PP_4287 and PP_3944.
- Hypoxanthine + 5-Phospho-alpha-D-ribose 1-diphosphate => IMP + Diphosphate in the cytosol. Hypoxanthine phosphoribosyltransferase (Hypoxanthine) (EC 2.4.2.8), encoded by PP_0747.
- L-Aspartate + GTP + IMP => N6-(1,2-Dicarboxyethyl)-AMP + GDP + 2 H+ + Phosphate in the cytosol. Adenylosuccinate synthase (EC 6.3.4.4), encoded by PP_4889.
- N6-(1,2-Dicarboxyethyl)-AMP <=> AMP + Fumarate in the cytosol. Adenylsuccinate lyase (EC 4.3.2.2), encoded by PP_4016.
- (S)-2-[5-Amino-1-(5-phospho-D-ribosyl)imidazole-4-carboxamido]succinate <=> 5-Amino-1-(5-Phospho-D-ribosyl)imidazole-4-carboxamide + Fumarate in the cytosol. Adenylosuccinate lyase (EC 4.3.2.2), encoded by PP_4016.
- 5-Amino-1-(5-Phospho-D-ribosyl)imidazole-4-carboxamide + Diphosphate <=> C04051 + 5-Phospho-alpha-D-ribose 1-diphosphate in the cytosol. Adenine phosphoribosyltransferase (EC 2.4.2.7), encoded by PP_4266.
- Guanine + 5-Phospho-alpha-D-ribose 1-diphosphate => GMP + Diphosphate in the cytosol. Guanine phosphoribosyltransferase (EC 2.4.2.22, 2.4.2.7, 2.4.2.8), encoded by PP_0747.
- ATP + GMP <=> ADP + GDP in the cytosol. Guanylate kinase (GMP:ATP) (EC 2.7.4.8), encoded by PP_5296.
- GMP + H2O => Guanosine + Phosphate in the cytosol. 5'-nucleotidase (GMP) (EC 3.1.3.5), encoded by PP_1620.
- Guanosine + H2O => Guanine + D-Ribose in the cytosol. Ribosylpyrimidine nucleosidase (EC 3.2.2.1, 3.2.2.8), encoded by PP_2460.
- Guanine + H2O + H+ => Ammonium + Xanthine in the cytosol. Guanine deaminase (EC 3.5.4.3), encoded by PP_4281.
- 10-Formyltetrahydrofolate + 5-Amino-1-(5-Phospho-D-ribosyl)imidazole-4-carboxamide <=> 5-Formamido-1-(5-phospho-D-ribosyl)imidazole-4-carboxamide + 5,6,7,8-Tetrahydrofolate in the cytosol. Phosphoribosylaminoimidazolecarboxamide formyltransferase (EC 2.1.2.3), encoded by PP_4822.
- H2O + IMP <=> 5-Formamido-1-(5-phospho-D-ribosyl)imidazole-4-carboxamide in the cytosol. IMP cyclohydrolase (EC 2.1.2.3, 3.5.4.10), encoded by PP_4822.
- H2O + IMP + NAD+ => H+ + NADH + Xanthosine 5'-phosphate in the cytosol. IMP dehydrogenase (EC 1.1.1.205), encoded by PP_1031.
- ATP + L-Glutamine + H2O + Xanthosine 5'-phosphate => AMP + L-Glutamate + GMP + 2 H+ + Diphosphate in the cytosol. GMP synthase (EC 6.3.5.2), encoded by PP_1032.
- H2O + Xanthosine 5'-phosphate => Phosphate + Xanthosine in the cytosol. 5'-nucleotidase (XMP) (EC 3.1.3.5), encoded by PP_1620.
- H2O + Xanthosine => D-Ribose + Xanthine in the cytosol. Xanthosine hydrolase (EC 3.2.2.1), encoded by PP_2460.
- H2O + IMP => Inosine + Phosphate in the cytosol. 5'-nucleotidase (IMP) (EC 3.1.3.5, 3.1.3.99), encoded by PP_1620.
- AMP + H2O => Adenosine + Phosphate in the periplasm. 5'-nucleotidase (AMP) (EC 3.1.3.5), encoded by PP_1414.
- DGMP + H2O => Deoxyguanosine + Phosphate in the cytosol. 5'-nucleotidase (dGMP) (EC 3.1.3.5, 3.1.3.89), encoded by PP_1620.
- DGMP + H2O => Deoxyguanosine + Phosphate in the periplasm. 5'-nucleotidase (dGMP) (EC 3.1.3.5, 3.1.3.89), encoded by PP_1414.
- GMP + H2O => Guanosine + Phosphate in the periplasm. 5'-nucleotidase (GMP) (EC 3.1.3.5), encoded by PP_1414.
- ATP + Glycine + 5-Phospho-beta-D-ribosylamine => ADP + N1-(5-Phospho-D-ribosyl)glycinamide + H+ + Phosphate in the cytosol. Phosphoribosylglycinamide synthase (EC 6.3.4.13), encoded by PP_4823.
- ATP + Formate + N1-(5-Phospho-D-ribosyl)glycinamide => ADP + N2-Formyl-N1-(5-phospho-D-ribosyl)glycinamide + H+ + Phosphate in the cytosol. GAR transformylase-T (EC 2.1.2.-), encoded by PP_1457.
- ATP + N2-Formyl-N1-(5-phospho-D-ribosyl)glycinamide + L-Glutamine + H2O => ADP + 2-(Formamido)-N1-(5-phospho-D-ribosyl)acetamidine + L-Glutamate + H+ + Phosphate in the cytosol. Phosphoribosylformylglycinamidine synthase (EC 6.3.5.3), encoded by PP_1037.
- ATP + 2-(Formamido)-N1-(5-phospho-D-ribosyl)acetamidine => ADP + 5-amino-1-(5-phospho-D-ribosyl)imidazole + 2 H+ + Phosphate in the cytosol. Phosphoribosylaminoimidazole synthase (EC 6.3.3.1), encoded by PP_1665.
- 5-amino-1-(5-phospho-D-ribosyl)imidazole + CO2 <=> 5-amino-1-(5-phospho-D-ribosyl)imidazole-4-carboxylate + H+ in the cytosol. Phosphoribosylaminoimidazole carboxylase (EC 4.1.1.21), encoded by PP_5335 and PP_5336.
- 5-amino-1-(5-phospho-D-ribosyl)imidazole-4-carboxylate + L-Aspartate + ATP <=> (S)-2-[5-Amino-1-(5-phospho-D-ribosyl)imidazole-4-carboxamido]succinate + ADP + H+ + Phosphate in the cytosol. Phosphoribosylaminoimidazolesuccinocarboxamide synthase (EC 6.3.2.6), encoded by PP_1240.
- ADP + Reduced thioredoxin => DADP + H2O + Oxidized thioredoxin in the cytosol. Ribonucleoside-diphosphate reductase (ADP) (EC 1.17.4.1), encoded by PP_1177 and PP_1179.
- GDP + Reduced thioredoxin => DGDP + H2O + Oxidized thioredoxin in the cytosol. Ribonucleoside-diphosphate reductase (GDP) (EC 1.17.4.1), encoded by PP_1177 and PP_1179.

Genes: PP_0591, PP_1506, PP_5222, PP_4266, PP_4016, PP_4889, PP_4822, PP_5335, PP_5336, PP_4779, PP_0399, PP_5296, PP_1457, PP_1032, PP_2460, PP_5216, PP_1656, PP_4281, PP_0747, PP_4279, PP_4278, PP_1031, PP_0849, PP_1620, PP_1414, PP_5302, PP_4823, PP_1665, PP_1240, PP_1037, PP_1177, PP_1179, PP_4285, PP_4310, PP_4287, PP_3944

Subsystem: Purine Metabolism